A KEGG organism pathway
Organism: Limosilactobacillus reuteri TD1 (Prokaryotes > Bacteria > Bacilli > Limosilactobacillus)
Derived from the reference map by orthology, which does not show that the pathway is active here.

## Interactions and regulation (reference wiring, genes placed by orthology)
- Key: -> activation, -| inhibition, => induced expression, =| repressed expression, --- binding, -+- dissociation, ..> indirect effect, -/- lost interaction, ... state change.
- N134_01285 [dltD] --- N134_01295 [dltB]
- N134_01290 [dltC] --- D-Alanine

## Genes
- N134_00140: serine protease [K04771; EC 3.4.21.107]
- N134_01300: D-alanine--poly(phosphoribitol) ligase [K03367; EC 6.1.1.13]
- N134_01295: alanine transporter [K03739]
- N134_01290: cytochrome C552 [K14188; EC 6.1.1.13]
- N134_01285: D-alanyl transfer protein [K03740]
- N134_08350: lysyl-tRNA synthetase [K14205; EC 2.3.2.3]

This pathway is Cationic antimicrobial peptide (CAMP) resistance - Limosilactobacillus reuteri TD1.
KEGG pathway lrr01503
Class: Human Diseases > Drug resistance: antimicrobial
